One subsystem of 32021.6 (emmamglass/PATHGENN), a genome-scale metabolic model of Campylobacter jejuni subsp. doylei: 35 reactions and 32 genes.
The model file names no subsystems; reactions are grouped by the subsystem or pathway that their identifiers have in BiGG, VMH, KEGG or MetaCyc, so a group may be only a fragment of its pathway.
Identifiers like cjd:JJD26997_1842 are KEGG genes, often of other species, which seem to stand in for this genome's matching genes.

reaction | equation | compartment | EC | gene rule | PMID
CARBPSYN-RXN | H2O + 2 ATP + L-Glutamine + H2CO3 -> Carbamoylphosphate + 2 ADP + Phosphate + L-Glutamate + 2 H+ | cytosol | 6.3.5.5 | haxi:HAALTHF_04080n or cjd:JJD26997_1842 or cjd:JJD26997_1692 | -
ASPCARBTRANS-RXN | L-Aspartate + Carbamoylphosphate -> N-Carbamoyl-L-aspartate + Phosphate + H+ | cytosol | 2.1.3.2 | cjd:JJD26997_0624 | -
Dihydroorotase | H+ + N-Carbamoyl-L-aspartate <-> H2O + S-Dihydroorotate | cytosol | 3.5.2.3 | cjd:JJD26997_0534 or cjd:JJD26997_1722 | -
(S)-dihydroorotate:quinone oxidoreductase | S-Dihydroorotate + Chinone <-> Orotate + Quinol | cytosol | 1.3.5.2 | cjd:JJD26997_1206 | -
OPRT | PPi + H+ + Orotidylic acid <-> PRPP + Orotate | cytosol | 2.4.2.10 | cjd:JJD26997_0231 | -
UMP diphosphorylase | Uracil + PRPP -> PPi + H+ + UMP | cytosol | 2.4.2.9 | cje:Cj1286c or cjj:CJJ81176_1303 | -
Rxnqt-4150 | H2O + UMP -> Uridine + Phosphate | cytosol | 3.1.3.5 | tnr:Thena_1171 or cjd:JJD26997_1670 | -
Ump Kinase | ATP + H+ + UMP <-> ADP + UDP | cytosol | 2.7.4.14, 2.7.4.22, 2.7.4.4 | cjd:JJD26997_0451 | -
ODCase | Orotidylic acid + H+ -> UMP + CO2 | cytosol | 4.1.1.23 | cjd:JJD26997_1577 | -
ATP:UDP phosphotransferase | ATP + UDP <-> ADP + UTP | cytosol | 2.7.4.6 | cjd:JJD26997_1626 | -
CTP aminohydrolase | CTP + H2O + H+ <-> UTP + NH3 | cytosol | 3.5.4.13 | cjd:JJD26997_0430 | -
CTP synthase | H2O + ATP + L-Glutamine + UTP -> ADP + Phosphate + L-Glutamate + CTP + 2 H+ | cytosol | 6.3.4.2 | hhm:BN341_18130 or cjd:JJD26997_0029 | -
ATP:CDP phosphotransferase | CDP + ATP <-> ADP + CTP | cytosol | 2.7.4.6 | cjd:JJD26997_1626 | -
Utp:Ammonia Ligase (Adp-Forming) | ATP + NH3 + UTP -> ADP + Phosphate + CTP + 2 H+ | cytosol | 6.3.4.2 | hhm:BN341_18130 or cjd:JJD26997_0029 | -
Atp:2'-Deoxy-5-Hydroxymethylcytidine-5'-Diphosphate Phosphotransferase | 2'-Deoxy-5-hydroxymethylcytidine-5'-diphosphate + ATP <-> 2'-Deoxy-5-hydroxymethylcytidine-5'-triphosphate + ADP | cytosol | 2.7.4.6 | cjd:JJD26997_1626 | -
Cytidine-5'-Monophosphate Phosphoribohydrolase | H2O + CMP <-> Cytosine + alpha-D-Ribose 5-phosphate | cytosol | 3.2.2.10 | pdag:4362423_00878 | -
P1,P4-Bis(5'-Uridyl)-Tetraphosphate Uridylohydrolase | UppppU + H2O -> UTP + H+ + UMP | cytosol | 3.6.1.17 | nkr:NKOR_07810 | -
5'-Nucleotidase (Dcmp) | dCMP + H2O -> Deoxycytidine + Phosphate | cytosol | 3.1.3.-, 3.1.3.5 | fsa:C5Q98_00870 or tnr:Thena_1171 or cjd:JJD26997_1670 | -
3-Hydroxypropionate:Nadp+ Oxidoreductase | Hydracrylic acid + NADP <-> 3-Oxopropanoate + NADPH + H+ | cytosol | 1.1.1.-, 1.1.1.298 | cjd:JJD26997_1181 | -
Cytidine-5'-Monophosphate Phosphohydrolase | H2O + CMP -> Cytidine + Phosphate | cytosol | 3.1.3.5, 3.1.3.91 | tnr:Thena_1171 or cjd:JJD26997_1670 | -
Thioredoxin Reductase (Nadph) | trdox + NADPH + H+ <-> trdrd + NADP | cytosol | 1.6.4.5, 1.8.1.9 | cjd:JJD26997_1372 or bbev:BBEV_2608 or cjd:JJD26997_0161 or tsm:ASU32_13775 | -
2'-Deoxyuridine 5'-diphosphate:oxidized-thioredoxin | UDP + trdrd <-> H2O + dUDP + trdox | cytosol | 1.17.4.1 | cjd:JJD26997_0026 or cjd:JJD26997_0229 | -
Dudp Phosphotransferase | dUDP + ATP <-> ADP + dUTP | cytosol | 2.7.4.6 | cjd:JJD26997_1626 | -
Dctp Deaminase | dCTP + H2O + H+ <-> dUTP + NH3 | cytosol | 3.5.4.13 | cjd:JJD26997_0430 | -
Dutp Pyrophosphatase | H2O + dUTP -> PPi + 2 H+ + dUMP | cytosol | 3.6.1.19, 3.6.1.23 | cjd:JJD26997_0276 | -
ATP:deoxyuridine 5'-phosphotransferase | Deoxyuridine + ATP <-> dUMP + ADP + H+ | cytosol | 2.7.1.21 | cjd:JJD26997_0856 | -
ATP:dUMP phosphotransferase | ATP + H+ + dUMP <-> ADP + dUDP | cytosol | 2.7.4.4, 2.7.4.9 | cjd:JJD26997_1246 | -
5,10-Methylenetetrahydrofolate,Nadph:Dump C-Methyltransferase | 5-10-Methylenetetrahydrofolate + dUMP + FADH2 <-> FAD + Tetrahydrofolate + dTMP | cytosol | 2.1.1.148 | cjd:JJD26997_0028 | -
ATP:thymidine 5'-phosphotransferase | Thymidine + ATP <-> dTMP + ADP + H+ | cytosol | 2.7.1.21 | cjd:JJD26997_0856 | -
Thymidylate Kinase | ATP + H+ + dTMP <-> ADP + dTDP | cytosol | 2.7.4.12, 2.7.4.13, 2.7.4.9 | cjd:JJD26997_1246 | -
Dtdp Phosphotransferase | dTDP + ATP <-> TTP + ADP | cytosol | 2.7.4.6 | cjd:JJD26997_1626 | -
5'-nucleotidase (dTMP) | H2O + dTMP -> Phosphate + Thymidine | cytosol | 3.1.3.35, 3.1.3.5 | fsa:C5Q98_00870 or tnr:Thena_1171 or cjd:JJD26997_1670 | -
5'-Nucleotidase (Dump) | H2O + dUMP -> Phosphate + Deoxyuridine | cytosol | 3.1.3.5 | fsa:C5Q98_00870 or tnr:Thena_1171 or cjd:JJD26997_1670 | -
2'-Deoxycytidine diphosphate:oxidized-thioredoxin 2'-oxidoreductase | CDP + trdrd <-> H2O + dCDP + trdox | cytosol | 1.17.4.1 | cjd:JJD26997_0026 or cjd:JJD26997_0229 | -
Dcdp Phosphotransferase | dCDP + ATP <-> ADP + dCTP | cytosol | 2.7.4.6 | cjd:JJD26997_1626 | -

Genes: cjd:JJD26997_1372, bbev:BBEV_2608, cjd:JJD26997_0161, tsm:ASU32_13775, haxi:HAALTHF_04080n, cjd:JJD26997_1842, cjd:JJD26997_1692, cjd:JJD26997_0856, cjd:JJD26997_0430, cjd:JJD26997_1206, cjd:JJD26997_1577, hhm:BN341_18130, cjd:JJD26997_0029, cjd:JJD26997_0624, cjd:JJD26997_1626, cjd:JJD26997_1246, cjd:JJD26997_0028, cjd:JJD26997_0534, cjd:JJD26997_1722, cjd:JJD26997_0276, pdag:4362423_00878, nkr:NKOR_07810, fsa:C5Q98_00870, tnr:Thena_1171, cjd:JJD26997_1670, cjd:JJD26997_1181, cje:Cj1286c, cjj:CJJ81176_1303, cjd:JJD26997_0026, cjd:JJD26997_0229, cjd:JJD26997_0231, cjd:JJD26997_0451

Subsystem: Pyrimidine metabolism